Pathway: Exopolysaccharide biosynthesis - Mesorhizobium sp. ANAO-SY3R2
KEGG pathway mess00543
Organism: Mesorhizobium sp. ANAO-SY3R2 (Prokaryotes > Bacteria > Alphaproteobacteria > Mesorhizobium)
Derived from the reference map by orthology, which does not show that the pathway is active here.
Class: Metabolism > Glycan biosynthesis and metabolism

Extracellular polysaccharides or exopolysaccharides (EPS) are diverse macromolecules synthesized by microorganisms and secreted into the surrounding environment. Major parts of biofilms for bacterial communities are formed by exopolysaccharides, such as colonic acid, alginate, Psl polysaccharide, poly-N-acetyl-glucosamine and vibrio polysaccharide. Other examples of EPSs include amylovoran and stewartan in plant-pathogenic bacteria, as well as industrially used xanthan.

## Genes
cysE (ABSY17_15480): (GenBank) serine O-acetyltransferase [K00640; EC 2.3.1.30]
